One subsystem of v4.1.2 (Halion1/dFBA-Y.lipo), a genome-scale metabolic model of Yarrowia lipolytica: 23 reactions and 26 genes.

reaction | equation | compartment | EC | gene rule | PMID
galactokinase | ATP + D-galactose → ADP + alpha-D-galactose 1-phosphate + H+ | cytoplasm | 2.7.1.6 | YALI0C13090g | -
galactose-1-phosphate uridylyltransferase | alpha-D-galactose 1-phosphate + H+ + UTP → diphosphate + UDP-D-galactose | cytoplasm | 2.7.7.12 | YALI0F23947g | -
UDPglucose 4-epimerase | UDP-D-glucose ⇌ UDP-D-galactose | cytoplasm | 5.1.3.2, 5.1.3.3 | YALI0E26829g | -
UDPglucose--hexose-1-phosphate uridylyltransferase | alpha-D-galactose 1-phosphate + UDP-D-glucose ⇌ D-glucose 1-phosphate + UDP-D-galactose | cytoplasm | 2.7.7.12 | YALI0F23947g | -
phosphoglucomutase | D-glucose 6-phosphate ⇌ D-glucose 1-phosphate | cytoplasm | 5.4.2.2 | YALI0E02090g | 18042468, 8119301
UTP-glucose-1-phosphate uridylyltransferase | D-glucose 1-phosphate + H+ + UTP ⇌ diphosphate + UDP-D-glucose | cytoplasm | 2.7.7.9 | YALI0A02310g | 7588797
hexokinase (D-fructose:ATP) | ATP + D-fructose → ADP + D-fructose 6-phosphate + H+ | cytoplasm | 2.7.1.1 | YALI0B22308g | -
glucose-6-phosphate isomerase | D-glucose 6-phosphate ⇌ D-fructose 6-phosphate | cytoplasm | 5.3.1.9 | YALI0F07711g | 8435847
glutamine-fructose-6-phosphate transaminase | D-fructose 6-phosphate + L-glutamine → alpha-D-glucosamine 6-phosphate + L-glutamate | cytoplasm | 2.6.1.16 | YALI0B21428g | 2656689
N-acetylglucosamine-6-phosphate synthase | acetyl-CoA + alpha-D-glucosamine 6-phosphate ⇌ CoA + H+ + N-acetyl-D-glucosamine 6-phosphate | cytoplasm | 2.3.1.4 | YALI0D20152g | 9867860
phosphoacetylglucosamine mutase | N-acetyl-D-glucosamine 6-phosphate ⇌ N-acetyl-alpha-D-glucosamine 1-phosphate | cytoplasm | 5.4.2.3 | YALI0E29579g | 8174553
UDP-N-acetylglucosamine diphosphorylase | H+ + N-acetyl-alpha-D-glucosamine 1-phosphate + UTP ⇌ diphosphate + UDP-N-acetyl-alpha-D-glucosamine | cytoplasm | 2.7.7.23 | YALI0E03146g | 16408321
chitin synthase | UDP-N-acetyl-alpha-D-glucosamine → chitin + H+ + UDP | cytoplasm | 2.4.1.16 | YALI0B16324g or YALI0C24354g or YALI0D03179g or YALI0D25938g or YALI0E10417g or YALI0E22198g or YALI0F28655g | 16408321
chitin deacetylase | chitin [cytoplasm] + H2O [cytoplasm] → acetate [cytoplasm] + chitosan [cell envelope] + H+ [cytoplasm] | several | 3.5.1.41 | YALI0F30833g | -
N-Acetyl-D-glucosamine-6-phosphate amidohydrolase | H2O + N-acetyl-D-glucosamine 6-phosphate → acetate + alpha-D-glucosamine 6-phosphate | cytoplasm | 3.5.1.25 | YALI0E20163g | -
phosphoglucosamine mutase | alpha-D-glucosamine 1-phosphate ⇌ alpha-D-glucosamine 6-phosphate | cytoplasm | 5.4.2.3 | YALI0E29579g | 8174553
mannose-6-phosphate isomerase | D-mannose 6-phosphate ⇌ D-fructose 6-phosphate | cytoplasm | 5.3.1.8 | YALI0B18348g | -
hexokinase (D-glucose:ATP) | ATP + D-glucose → ADP + D-glucose 6-phosphate + H+ | cytoplasm | 2.7.1.1, 2.7.1.2 | YALI0B22308g or YALI0E15488g | 6394965
hexokinase (D-mannose:ATP) | ATP + D-mannose → ADP + D-mannose 6-phosphate + H+ | cytoplasm | 2.7.1.1 | YALI0B22308g | -
phosphomannomutase | D-mannose 1-phosphate ⇌ D-mannose 6-phosphate | cytoplasm | 5.4.2.8 | YALI0D13112g | -
mannose-1-phosphate guanylyltransferase | D-mannose 1-phosphate + GTP + H+ → diphosphate + GDP-alpha-D-mannose | cytoplasm | 2.7.7.13 | YALI0C06490g | -
phosphopentomutase | alpha-D-ribose 1-phosphate ⇌ ribose-5-phosphate | cytoplasm | 5.4.2.2, 5.4.2.7 | YALI0E02090g or YALI0E02244g | -
ATP:D-glucosamine 6-phosphotransferase | ATP + D-glucosamine → ADP + alpha-D-glucosamine 6-phosphate + H+ | cytoplasm | 2.7.1.1 | YALI0B22308g or YALI0E15488g or YALI0E20207g | -

Subsystem: Amino sugar and nucleotide sugar metabolism